One subsystem of Path2Models BMID000000141360, a genome-scale metabolic model of Flavobacterium columnare (strain ATCC 49512 / CIP 103533 / TG 44/87): 3 reactions and 4 genes.
The model assigns no subsystems; reactions are grouped by the KEGG pathway of their KEGG reaction, so a group may be only a fragment of its pathway. Arrows are two-way because the pipeline did not curate directions.

- glycerone phosphate <=> D-glyceraldehyde 3-phosphate in the intracellular. D-glyceraldehyde-3-phosphate aldose-ketose-isomerase (EC 5.3.1.1), encoded by FCOL_07535 or MetaCyc_GHZN_1522_MONOMER. KEGG R01015.
- H2O + a 1-phosphatidyl-1D-myo-inositol <=> 1,2-diacyl-sn-glycerol + 1D-myo-inositol 1-phosphate(2-) in the intracellular. 1-Phosphatidyl-D-myo-inositol inositolphosphohydrolase (EC 3.1.4.3, 4.6.1.13), encoded by FCOL_09560. KEGG R03332.
- H2O + 1-phosphatidyl-1D-myo-inositol 3,4-bisphosphate <=> H(+) + 1D-myo-inositol 1,4,5-trisphosphate + 1,2-diacyl-sn-glycerol in the intracellular. 1-Phosphatidyl-1D-myo-inositol-4,5-bisphosphate inositoltrisphosphohydrolase (EC 3.1.4.11), encoded by MetaCyc_GHZN_2202_MONOMER. KEGG R03435.

Subsystem: Inositol phosphate metabolism